Cardiolipin Biosynthesis CL(16:0/16:0/20:5(5Z,8Z,11Z,14Z,17Z)/20:5(5Z,8Z,11Z,14Z,17Z)) (SMP0083461, PW084479)

Organism: Caenorhabditis elegans
Category: Metabolite Pathway / Metabolic

Reactions:
1. NADH + Dihydroxyacetone phosphate + Hydrogen Ion => NAD + Glycerol 3-phosphate; catalysed by Glycerol-3-phosphate dehydrogenase [NAD(+)], cytoplasmic (gpdh-2)
2. Palmityl-CoA + Glycerol 3-phosphate => Coenzyme A + LPA(16:0/0:0); catalysed by Probable glycerol-3-phosphate acyltransferase, mitochondrial (acl-6)
3. Palmityl-CoA + LPA(16:0/0:0) => Coenzyme A + PA(16:0/16:0); catalysed by Putative 1-acyl-sn-glycerol-3-phosphate acyltransferase acl-1 (acl-1)
4. Transport: PA(16:0/16:0) [Mitochondrial Outer Membrane] => PA(16:0/16:0) [Mitochondrial Inner Membrane]
5. Cytidine triphosphate + PA(16:0/16:0) => Pyrophosphate + CDP-DG(16:0/16:0); catalysed by Phosphatidate cytidylyltransferase (cdgs-1); EC 2.7.7.41
6. Glycerol 3-phosphate + CDP-DG(16:0/16:0) => Cytidine monophosphate + PGP(16:0/16:0); catalysed by CDP-diacylglycerol--glycerol-3-phosphate 3-phosphatidyltransferase (pgs-1); EC 2.7.8.5
7. Water + PGP(16:0/16:0) => PG(16:0/16:0) + Phosphate; catalysed by Uncharacterized protein (F13D11.3)
8. PG(16:0/16:0) + CDP-DG(20:5(5Z,8Z,11Z,14Z,17Z)/20:5(5Z,8Z,11Z,14Z,17Z)) => Cytidine monophosphate + CL(16:0/16:0/20:5(5Z,8Z,11Z,14Z,17Z)/20:5(5Z,8Z,11Z,14Z,17Z)); catalysed by Probable cardiolipin synthase (CMP-forming) (crls-1)

Linked pathways:
Glycolysis via Dihydroxyacetone phosphate

Proteins:
Probable glycerol-3-phosphate dehydrogenase 2 (gpdh-2, P34517); Probable cardiolipin synthase (CMP-forming) (crls-1, O01916); Uncharacterized protein (F13D11.3, Q19388); CDP-diacylglycerol--glycerol-3-phosphate 3-phosphatidyltransferase (pgs-1, Q9BL79); Phosphatidate cytidylyltransferase (cdgs-1, P53439); Putative 1-acyl-sn-glycerol-3-phosphate acyltransferase acl-1 (acl-1, Q93841); Probable glycerol-3-phosphate acyltransferase, mitochondrial (acl-6, Q22949)

Metabolites:
CDP-DG(16:0/16:0); CDP-DG(20:5(5Z,8Z,11Z,14Z,17Z)/20:5(5Z,8Z,11Z,14Z,17Z)); CL(16:0/16:0/20:5(5Z,8Z,11Z,14Z,17Z)/20:5(5Z,8Z,11Z,14Z,17Z)); Coenzyme A; Cytidine monophosphate; Cytidine triphosphate; Dihydroxyacetone phosphate; Glycerol 3-phosphate; Hydrogen Ion; LPA(16:0/0:0); NAD; NADH; PA(16:0/16:0); PG(16:0/16:0); PGP(16:0/16:0); Palmityl-CoA; Phosphate; Pyrophosphate; Water

Description:
Cardiolipin (CL) is an important component of the inner mitochondrial membrane where it constitutes about 20% of the total lipid composition. It is essential for the optimal function of numerous enzymes that are involved in mitochondrial energy metabolism (Wikipedia). Cardiolipin biosynthesis occurs mainly in the mitochondria, but there also exists an alternative synthesis route for CDP-diacylglycerol that takes place in the endoplasmic reticulum. This second route may supplement this pathway. All membrane-localized enzymes are coloured dark green in the image. First, dihydroxyacetone phosphate (or glycerone phosphate) from glycolysis is used by the cytosolic enzyme glycerol-3-phosphate dehydrogenase [NAD(+)] to synthesize sn-glycerol 3-phosphate. Second, the mitochondrial outer membrane enzyme glycerol-3-phosphate acyltransferase esterifies an acyl-group to the sn-1 position of sn-glycerol 3-phosphate to form 1-acyl-sn-glycerol 3-phosphate (lysophosphatidic acid or LPA). Third, the enzyme 1-acyl-sn-glycerol-3-phosphate acyltransferase converts LPA into phosphatidic acid (PA or 1,2-diacyl-sn-glycerol 3-phosphate) by esterifying an acyl-group to the sn-2 position of the glycerol backbone. PA is then transferred to the inner mitochondrial membrane to continue cardiolipin synthesis. Fourth, magnesium-dependent phosphatidate cytidylyltransferase catalyzes the conversion of PA into CDP-diacylglycerol. Fifth, CDP-diacylglycerol--glycerol-3-phosphate 3-phosphatidyltransferase synthesizes phosphatidylglycerophosphate (PGP). Sixth, phosphatidylglycerophosphatase and protein-tyrosine phosphatase dephosphorylates PGP to form phosphatidylglycerol (PG). Last, cardiolipin synthase catalyzes the synthesis of cardiolipin by transferring a phosphatidyl group from a second CDP-diacylglycerol to PG.

References:
PMID 22409430, PMID 28978773, PMID 26121959, PMID 7906398, PMID 9851916, PMID 24449268